One subsystem of EMBL GEMs Desulfovibrio cf magneticus IFRC170, a genome-scale metabolic model of Desulfovibrio cf magneticus IFRC170: 16 reactions and 14 genes.
The model file names no subsystems; reactions are grouped by the subsystem or pathway that their identifiers have in BiGG, VMH, KEGG or MetaCyc, so a group may be only a fragment of its pathway.

1. Acetolactate synthase, EC 2.2.1.6
   H+ + 2 Pyruvate -> (S)-2-Acetolactate + CO2  (cytosol)
   Genes: (WP_024826278.1 and WP_024826650.1) or (WP_024826649.1 and WP_024826650.1)

2. Ketol-acid reductoisomerase (2,3-dihydroxy-3-methylbutanoate), EC 1.1.1.86
   (R)-2,3-Dihydroxy-3-methylbutanoate + NADP+ <-> (S)-2-Acetolactate + H+ + NADPH  (cytosol)
   Genes: WP_024826648.1

3. Dihydroxy-acid dehydratase (2,3-dihydroxy-3-methylbutanoate), EC 4.2.1.9
   (R)-2,3-Dihydroxy-3-methylbutanoate -> 3-Methyl-2-oxobutanoate + H2O  (cytosol)
   Genes: WP_024824038.1

4. 2-isopropylmalate synthase, EC 2.3.3.13
   3-Methyl-2-oxobutanoate + Acetyl-CoA + H2O -> 3-Carboxy-3-hydroxy-4-methylpentanoate + CoA + H+  (cytosol)
   Genes: WP_024825881.1 or WP_024826779.1

5. 2-isopropylmalate hydratase, EC 4.2.1.33
   2-Isopropylmaleate + H2O <-> 3-Carboxy-3-hydroxy-4-methylpentanoate  (cytosol)
   Genes: WP_024825882.1 and WP_024825883.1

6. Valine transaminase, EC 2.6.1.6
   2-Oxoglutarate + L-Valine <-> 3-Methyl-2-oxobutanoate + L-Glutamate  (cytosol)
   Genes: WP_024825889.1 or WP_024826824.1

7. Isoleucine transaminase, EC 2.6.1.42
   2-Oxoglutarate + L-Isoleucine <-> (S)-3-Methyl-2-oxopentanoate + L-Glutamate  (cytosol)
   Genes: WP_024825889.1 or WP_024826824.1

8. Leucine transaminase, EC 2.6.1.67
   2-Oxoglutarate + L-Leucine <-> 4-Methyl-2-oxopentanoate + L-Glutamate  (cytosol)
   Genes: WP_024825889.1

9. Leucine transaminase (irreversible), EC 2.6.1.67
   4-Methyl-2-oxopentanoate + L-Glutamate -> 2-Oxoglutarate + L-Leucine  (cytosol)
   Genes: WP_024826824.1

10. 3-isopropylmalate dehydrogenase, EC 1.1.1.85
   3-Carboxy-2-hydroxy-4-methylpentanoate + NAD+ -> 3-Carboxy-4-methyl-2-oxopentanoate + H+ + NADH  (cytosol)
   Genes: WP_024825884.1

11. 2-Oxo-4-methyl-3-carboxypentanoate decarboxylation, EC 1.1.1.85
   3-Carboxy-4-methyl-2-oxopentanoate + H+ -> 4-Methyl-2-oxopentanoate + CO2  (cytosol)
   Genes: none (spontaneous)

12. 3-isopropylmalate dehydratase, EC 4.2.1.33
   3-Carboxy-2-hydroxy-4-methylpentanoate <-> 2-Isopropylmaleate + H2O  (cytosol)
   Genes: WP_024825882.1 and WP_024825883.1

13. L-threonine deaminase, EC 4.3.1.19
   L-Threonine -> 2-Oxobutanoate + Ammonium  (cytosol)
   Genes: WP_024823615.1 or WP_024824909.1

14. 2-aceto-2-hydroxybutanoate synthase, EC 2.2.1.6
   2-Oxobutanoate + H+ + Pyruvate -> (S)-2-Aceto-2-hydroxybutanoate + CO2  (cytosol)
   Genes: (WP_024826278.1 and WP_024826650.1) or (WP_024826649.1 and WP_024826650.1)

15. Ketol-acid reductoisomerase (2-Acetolactate), EC 1.1.1.86
   (S)-2-Aceto-2-hydroxybutanoate + H+ + NADPH <-> (R)-2,3-Dihydroxy-3-methylpentanoate + NADP+  (cytosol)
   Genes: WP_024826648.1

16. Dihydroxy-acid dehydratase (2,3-dihydroxy-3-methylpentanoate), EC 4.2.1.9
   (R)-2,3-Dihydroxy-3-methylpentanoate -> (S)-3-Methyl-2-oxopentanoate + H2O  (cytosol)
   Genes: WP_024824038.1

Genes: WP_024826278.1, WP_024826650.1, WP_024826649.1, WP_024824038.1, WP_024825889.1, WP_024826824.1, WP_024825884.1, WP_024825882.1, WP_024825883.1, WP_024825881.1, WP_024826779.1, WP_024826648.1, WP_024823615.1, WP_024824909.1

Subsystem: Valine, leucine, and isoleucine metabolism